SRR9220590.asm1 (Gibbons-Lab/2021_microbiome_course_data): Alternate Carbon Metabolism
Organism: an organism or community that the file does not name
130 reactions and 95 genes.
The model file names no subsystems; reactions are grouped by the subsystem or pathway that their identifiers have in BiGG, VMH, KEGG or MetaCyc, so a group may be only a fragment of its pathway.

1. S-Propane-1,2-diol facilitated transport
   (S)-Propane-1,2-diol [extracellular space] <=> (S)-Propane-1,2-diol [cytosol]
   Genes: k141_18_38

2. Lacaldehyde reductase (S-propane-1,2-diol forming), EC 1.1.1.77
   H+ + L-Lactaldehyde + NADH <=> (S)-Propane-1,2-diol + NAD+  (cytosol)
   Genes: k141_22_7 or k141_37_1 or k141_80_107 or k141_80_31

3. 1,3-propanediol dehydrogenase
   3-Hydroxypropanal + H+ + NADPH <=> 1,3-Propanediol + NADP+  (cytosol)
   Genes: k141_86_26

4. 2-dehydro-3-deoxy-D-arabinonate Aldolase
   2-dehydro-3-deoxy-D-arabinonate <=> Glycolaldehyde + Pyruvate  (cytosol)
   Genes: k141_42_29

5. Methylisocitrate lyase, EC 4.1.3.30
   Methylisocitrate <=> Pyruvate + Succinate  (cytosol)

6. 3-oxoacid CoA-transferase (Succinyl-CoA: 3-methylbutanoate)
   3-Methylbutanoic acid + Succinyl-CoA <=> Isovaleryl-CoA + Succinate  (cytosol)

7. 3-Methylbutanoyl-CoA:(acceptor) 2,3-oxidoreductase, EC 1.3.8.4, 1.3.8.7, 1.3.99.10
   FAD + Isovaleryl-CoA <=> 3-Methylbut-2-enoyl-CoA + FADH2  (cytosol)

8. 2-dehydro-D-gluconate reductase (NADH)
   2-Dehydro-D-gluconate + H+ + NADH => D-Gluconate + NAD+  (cytosol)
   Genes: k141_67_120

9. Gluconokinase, EC 2.7.1.12
   ATP + D-Gluconate => 6-Phospho-D-gluconate + ADP + H+  (cytosol)

10. Phosphogluconate phosphatase
   6-Phospho-D-gluconate + H2O => D-Gluconate + Phosphate  (cytosol)
   Genes: k141_4_54

11. 2-dehydro-D-gluconate reductase (NADPH), EC 1.1.1.215
   2-Dehydro-D-gluconate + H+ + NADPH => D-Gluconate + NADP+  (cytosol)
   Genes: k141_67_120

12. 2-Inosose dehydratase, EC 4.2.1.44
   2-Inosose => D-2,3-Diketo 4-deoxy-epi-inositol + H2O  (cytosol)
   Genes: k141_80_49

13. Alpha-amylase (periplasm)
   1,4-alpha-D-glucan => Maltohexaose  (periplasm)
   Genes: k141_64_103

14. Arbutin 6-phosphate glucohydrolase, EC 3.2.1.86
   Arbutin 6-phosphate + H2O => D-Glucose 6-phosphate + Hydroquinone  (cytosol)
   Genes: k141_99_41

15. Phosphoglucomutase, EC 5.4.2.2, 5.4.2.5, 5.4.2.8
   D-Glucose 1-phosphate <=> D-Glucose 6-phosphate  (cytosol)
   Genes: k141_39_182 or k141_4_219 or k141_4_54 or k141_80_6

16. Acetyl-CoA:acetoacetyl-CoA transferase, EC 2.8.3.8, 2.8.3.9
   Acetoacetate + Acetyl-CoA => Acetoacetyl-CoA + Acetate  (cytosol)
   Genes: k141_86_1

17. N-acetylmuramate 6-phosphate hydrolase, EC 4.2.1.126
   N-acetylmuramate 6-phosphate + H2O => N-Acetyl-D-glucosamine 6-phosphate + D-Lactate  (cytosol)

18. N-acetylglucosamine-6-phosphate deacetylase, EC 3.5.1.25
   N-Acetyl-D-glucosamine 6-phosphate + H2O => Acetate + D-Glucosamine 6-phosphate  (cytosol)
   Genes: k141_25_35

19. Glucosamine-6-phosphate deaminase, EC 3.5.99.6
   D-Glucosamine 6-phosphate + H2O => D-Fructose 6-phosphate + Ammonium  (cytosol)
   Genes: k141_17_26 or k141_25_28

20. Allulose 6-phosphate epimerase, EC 5.1.3.-
   Allulose 6-phosphate <=> D-Fructose 6-phosphate  (cytosol)

21. D-fructose 6-phosphate phosphatase
   D-Fructose 6-phosphate + H2O => D-Fructose + Phosphate  (cytosol)
   Genes: k141_47_30 or k141_4_54

22. Hexokinase (D-fructose:ATP), EC 2.7.1.1, 2.7.1.4
   ATP + D-Fructose => ADP + D-Fructose 6-phosphate + H+  (cytosol)
   Genes: k141_103_65 or k141_25_33 or k141_42_36 or k141_4_168

23. Mannitol-1-phosphate 5-dehydrogenase, EC 1.1.1.17
   D-Mannitol 1-phosphate + NAD+ <=> D-Fructose 6-phosphate + H+ + NADH  (cytosol)

24. Mannose-6-phosphate isomerase, EC 5.3.1.8
   D-Mannose 6-phosphate <=> D-Fructose 6-phosphate  (cytosol)
   Genes: k141_99_30

25. Sorbitol-6-phosphate dehydrogenase, EC 1.1.1.140
   NAD+ + D-Sorbitol 6-phosphate <=> D-Fructose 6-phosphate + H+ + NADH  (cytosol)

26. N-acetylmannosamine 6-phosphate epimerase, EC 5.1.3.9
   N-Acetyl-D-mannosamine 6-phosphate <=> N-Acetyl-D-glucosamine 6-phosphate  (cytosol)
   Genes: k141_25_29

27. Adenosine hydrolase, EC 3.2.2.1, 3.2.2.7, 3.2.2.8
   Adenosine + H2O => Adenine + D-Ribose  (cytosol)
   Genes: k141_4_11

28. Ribokinase, EC 2.7.1.15
   ATP + D-Ribose => ADP + H+ + Alpha-D-Ribose 5-phosphate  (cytosol)
   Genes: k141_103_65

29. Phosphopentomutase, EC 5.4.2.2, 5.4.2.7
   Alpha-D-Ribose 1-phosphate <=> Alpha-D-Ribose 5-phosphate  (cytosol)
   Genes: k141_18_2 or k141_4_219 or k141_80_37 or k141_80_6

30. Ribose 5-phosphate phosphatase
   H2O + Alpha-D-Ribose 5-phosphate => Phosphate + D-Ribose  (cytosol)
   Genes: k141_103_210 or k141_47_30 or k141_4_54

31. Alcohol dehydrogenase (methanol), EC 1.1.1.244
   Methanol + NAD+ <=> Formaldehyde + H+ + NADH  (cytosol)
   Genes: k141_67_135 or k141_80_107

32. Alcohol dehydrogenase (butanol), EC 1.1.1.-
   Butanol + NAD+ <=> Butanal + H+ + NADH  (cytosol)
   Genes: k141_22_7 or k141_37_70 or k141_67_135

33. Aldehyde dehydrogenase (butanal, NAD)
   Butanal + H2O + NAD+ => Butyrate (n-C4:0) + 2 H+ + NADH  (cytosol)
   Genes: k141_37_1

34. Acetyl-CoA:butyrate-CoA transferase, EC 2.8.3.8
   Acetyl-CoA + Butyrate (n-C4:0) => Acetate + Butanoyl-CoA  (cytosol)
   Genes: k141_86_1

35. Aldehyde dehydrogenase (phenylacetaldehyde, NAD), EC 1.2.1.39, 1.2.1.5
   H2O + NAD+ + Phenylacetaldehyde <=> 2 H+ + NADH + Phenylacetic acid  (cytosol)
   Genes: k141_37_1

36. Phenylacetate-CoA ligase, EC 6.2.1.30
   ATP + CoA + Phenylacetic acid => AMP + Phenylacetyl-CoA + Diphosphate  (cytosol)
   Genes: k141_103_53 or k141_4_223

37. Phenylacetyl-CoA thioesterase
   H2O + Phenylacetyl-CoA => CoA + H+ + Phenylacetic acid  (cytosol)

38. Aldehyde dehydrogenase (propanal, NADP)
   H2O + NADP+ + Propanal => 2 H+ + NADPH + Propionate (n-C3:0)  (cytosol)
   Genes: k141_86_26

39. Propionate kinase, EC 2.7.2.15
   ADP + Propanoyl phosphate <=> ATP + Propionate (n-C3:0)  (cytosol)
   Genes: k141_67_172

40. Allose kinase, EC 2.7.1.55
   D-Allose + ATP => ADP + D-Allose 6-phosphate + H+  (cytosol)
   Genes: k141_42_36

41. Allose 6-phosphate isomerase, EC 5.3.1.6
   D-Allose 6-phosphate <=> Allulose 6-phosphate  (cytosol)
   Genes: k141_4_156

42. N-acetyl-D-mannosamine kinase, EC 2.7.1.60
   N-Acetyl-D-mannosamine + ATP => N-Acetyl-D-mannosamine 6-phosphate + ADP + H+  (cytosol)
   Genes: k141_25_33 or k141_42_36

43. L-arabinose isomerase, EC 5.3.1.4, 5.3.1.5
   L-Arabinose <=> L-Ribulose  (cytosol)
   Genes: k141_103_263

44. L-ribulokinase (L-ribulose), EC 2.7.1.16
   ATP + L-Ribulose => ADP + H+ + L-Ribulose 5-phosphate  (cytosol)
   Genes: k141_103_264

45. L-ribulose-phosphate 4-epimerase, EC 5.1.3.4
   L-Ribulose 5-phosphate <=> D-Xylulose 5-phosphate  (cytosol)
   Genes: k141_103_265 or k141_25_24

46. L-ascorbate 6-phosphate lactonase, EC 3.1.1.-
   L-ascorbate-6-phosphate + H2O => 3-keto-L-gulonate-6-phosphate + H+  (cytosol)

47. 3-keto-L-gulonate 6-phosphate decarboxylase, EC 4.1.1.85
   3-keto-L-gulonate-6-phosphate + H+ => CO2 + L-Xylulose 5-phosphate  (cytosol)

48. L-xylulose 5-phosphate 3-epimerase, EC 5.-.-.-, 5.1.3.22
   L-Xylulose 5-phosphate => L-Ribulose 5-phosphate  (cytosol)

49. 6-phospho-beta-glucosidase
   6-Phospho-beta-D-glucosyl-(1,4)-D-glucose + H2O => D-Glucose 6-phosphate + D-Glucose  (cytosol)
   Genes: k141_99_41

50. Cytidine hydrolase, EC 3.2.2.3, 3.2.2.8
   Cytidine + H2O => Cytosine + D-Ribose  (cytosol)
   Genes: k141_4_11

51. 2-Deoxy-5-Keto-D-gluconate kinase, EC 2.7.1.92
   ATP + 2-Deoxy-5-keto-D-gluconic acid => ADP + 2-Deoxy-5-keto-D-gluconic acid 6-phosphate + H+  (cytosol)

52. 2-Deoxy-5-keto-D-gluconate 6-phosphate aldolase, EC 4.1.2.29
   2-Deoxy-5-keto-D-gluconic acid 6-phosphate => Dihydroxyacetone phosphate + Malonate semialdehyde  (cytosol)

53. Alkaline phosphatase, EC 3.1.3.1, 3.1.3.2
   Dihydroxyacetone phosphate + H2O => Dihydroxyacetone + Phosphate  (cytosol)
   Genes: k141_4_54

54. Dihydroxyacetone phosphotransferase, EC 2.7.1.121
   Dihydroxyacetone + Phosphoenolpyruvate => Dihydroxyacetone phosphate + Pyruvate  (cytosol)
   Genes: k141_37_93 or (k141_37_93 and k141_4_145) or (k141_37_93 and k141_64_115)

55. L-fuculose 1-phosphate aldolase, EC 4.1.2.17
   L-Fuculose 1-phosphate <=> Dihydroxyacetone phosphate + L-Lactaldehyde  (cytosol)
   Genes: k141_103_265

56. Glycerol-3-phosphate dehydrogenase (NADP), EC 1.1.1.94
   Glycerol 3-phosphate + NADP+ <=> Dihydroxyacetone phosphate + H+ + NADPH  (cytosol)
   Genes: k141_67_125

57. Tagatose-bisphosphate aldolase, EC 4.1.2.40
   D-Tagatose 1,6-biphosphate <=> Dihydroxyacetone phosphate + Glyceraldehyde 3-phosphate  (cytosol)
   Genes: k141_4_138 or k141_80_28

58. Glyceraldehyde-3-phosphate phosphatase
   Glyceraldehyde 3-phosphate + H2O => D-Glyceraldehyde + Phosphate  (cytosol)
   Genes: k141_80_109

59. Alcohol dehydrogenase (glycerol), EC 1.1.1.21, 1.1.1.72
   D-Glyceraldehyde + H+ + NADH <=> Glycerol + NAD+  (cytosol)
   Genes: k141_22_7 or k141_37_70 or k141_67_135

60. Glycerol dehydrogenase, EC 1.1.1.6
   Glycerol + NAD+ => Dihydroxyacetone + H+ + NADH  (cytosol)
   Genes: k141_18_25

61. Glycerol kinase, EC 2.7.1.30
   ATP + Glycerol => ADP + Glycerol 3-phosphate + H+  (cytosol)
   Genes: k141_18_39

62. Glycerol-3-phosphatase, EC 3.1.3.2, 3.1.3.21
   Glycerol 3-phosphate + H2O => Glycerol + Phosphate  (cytosol)
   Genes: k141_103_210

63. Lactaldehyde dehydrogenase, EC 1.2.1.22
   H2O + L-Lactaldehyde + NAD+ => 2 H+ + L-Lactate + NADH  (cytosol)
   Genes: k141_37_1

64. Diacetylchitobiose-6-phosphate hydrolase
   Diacetylchitobiose-6-phosphate + H2O => N-Acetyl-D-glucosamine 6-phosphate + N-Acetyl-D-glucosamine  (cytosol)

65. 2-dehydro-3-deoxygluconokinase, EC 2.7.1.178, 2.7.1.45
   2-Dehydro-3-deoxy-D-gluconate + ATP => 2-Dehydro-3-deoxy-D-gluconate 6-phosphate + ADP + H+  (cytosol)

66. 2,5-diketo-D-gluconate reductase
   2,5-diketo-D-gluconate + H+ + NADPH => 2-Dehydro-L-gulonate + NADP+  (cytosol)
   Genes: k141_58_214 or k141_62_43 or k141_64_27

67. 2-Dehydro-L-gulonate reductase to gluconate (NADH)
   2-Dehydro-L-gulonate + H+ + NADH => D-Gluconate + NAD+  (cytosol)
   Genes: k141_67_120

68. 2-Dehydro-L-gulonate reductase to gluconate (NADPH)
   2-Dehydro-L-gulonate + H+ + NADPH => D-Gluconate + NADP+  (cytosol)
   Genes: k141_67_120

69. 2-dehydro-L-gulonate reductase (NADH)
   2-Dehydro-L-gulonate + H+ + NADH => L-Idonate + NAD+  (cytosol)
   Genes: k141_67_120

70. L-idonate 5-dehydrogenase, EC 1.1.1.264, 1.1.1.366
   5-Dehydro-D-gluconate + H+ + NADH <=> L-Idonate + NAD+  (cytosol)

71. 2-dehydro-L-gulonate reductase (NADPH)
   2-Dehydro-L-gulonate + H+ + NADPH => L-Idonate + NADP+  (cytosol)
   Genes: k141_67_120

72. 2,5-diketo-D-gluconate reductase (NADH)
   2,5-diketo-D-gluconate + H+ + NADH => 5-Dehydro-D-gluconate + NAD+  (cytosol)
   Genes: k141_67_120

73. 5-dehydro-D-gluconate reductase, EC 1.1.1.69
   5-Dehydro-D-gluconate + H+ + NADPH => D-Gluconate + NADP+  (cytosol)
   Genes: k141_18_7

74. 2,5-diketo-D-gluconate reductase (NADPH), EC 1.1.1.215
   2,5-diketo-D-gluconate + H+ + NADPH => 5-Dehydro-D-gluconate + NADP+  (cytosol)
   Genes: k141_67_120

75. Deoxyribokinase, EC 2.7.1.15
   ATP + Deoxyribose => 2-Deoxy-D-ribose 5-phosphate + ADP + H+  (cytosol)
   Genes: k141_103_65

76. Deoxyribose-phosphate aldolase, EC 4.1.2.4
   2-Deoxy-D-ribose 5-phosphate => Acetaldehyde + Glyceraldehyde 3-phosphate  (cytosol)
   Genes: k141_80_36

77. Aldehyde dehydrogenase (acetaldehyde, NAD), EC 1.2.1.3, 1.2.1.5
   Acetaldehyde + H2O + NAD+ => Acetate + 2 H+ + NADH  (cytosol)
   Genes: k141_37_1

78. Aldehyde dehydrogenase (acetaldehyde, NADP), EC 1.2.1.-, 1.2.1.4, 1.2.1.5
   Acetaldehyde + H2O + NADP+ => Acetate + 2 H+ + NADPH  (cytosol)
   Genes: k141_37_1 or k141_86_26

79. Phosphopentomutase 2 (deoxyribose), EC 5.4.2.7
   2-Deoxy-D-ribose 1-phosphate <=> 2-Deoxy-D-ribose 5-phosphate  (cytosol)
   Genes: k141_18_2 or k141_80_37

80. D-fructose 1-phosphate phosphatase
   D-Fructose 1-phosphate + H2O => D-Fructose + Phosphate  (cytosol)
   Genes: k141_47_30 or k141_4_54

81. Beta-fructofuranosidase, EC 3.2.1.26
   H2O + Sucrose 6-phosphate => D-Fructose + D-Glucose 6-phosphate  (cytosol)
   Genes: k141_17_9 or k141_58_245 or k141_63_77

82. Fructose-1-phosphate kinase, EC 2.7.1.56
   ATP + D-Fructose 1-phosphate => ADP + D-Fructose 1,6-bisphosphate + H+  (cytosol)
   Genes: k141_64_113

83. Aldose-1-epimerase, EC 5.1.3.3
   Beta D-Galactose => D-Galactose  (periplasm)
   Genes: k141_84_83

84. A-galactosidase (melibiose), EC 3.2.1.22
   H2O + Melibiose => D-Galactose + D-Glucose  (cytosol)
   Genes: k141_64_103 or k141_64_39

85. Galactokinase, EC 2.7.1.6
   ATP + D-Galactose <=> ADP + Alpha-D-Galactose 1-phosphate + H+  (cytosol)
   Genes: k141_80_14

86. Galactitol-1-phosphate dehydrogenase, EC 1.1.1.251
   Galactitol 1-phosphate + NAD+ <=> H+ + NADH + D-Tagatose 6-phosphate  (cytosol)
   Genes: k141_80_107

87. Phosphofructokinase, EC 2.7.1.11, 2.7.1.144, 2.7.1.56
   ATP + D-Tagatose 6-phosphate => ADP + H+ + D-Tagatose 1,6-biphosphate  (cytosol)
   Genes: k141_58_19 or k141_64_105 or k141_64_113

88. Hydroxypyruvate isomerase, EC 5.3.1.22
   Hydroxypyruvate <=> 2-Hydroxy-3-oxopropanoate  (cytosol)
   Genes: k141_80_49

89. Tartronate semialdehyde reductase, EC 1.1.1.60
   2-Hydroxy-3-oxopropanoate + H+ + NADH <=> (R)-Glycerate + NAD+  (cytosol)
   Genes: k141_49_9 or k141_62_35

90. Hydroxypyruvate reductase (NADH), EC 1.1.1.26, 1.1.1.29, 1.1.1.81
   H+ + Hydroxypyruvate + NADH => (R)-Glycerate + NAD+  (cytosol)
   Genes: k141_17_13 or k141_58_292 or k141_67_120

91. Hydroxypyruvate reductase (NADPH), EC 1.1.1.79, 1.1.1.81
   H+ + Hydroxypyruvate + NADPH => (R)-Glycerate + NADP+  (cytosol)
   Genes: k141_58_292 or k141_67_120

92. Acetyl-CoA:hexanoate-CoA transferase, EC 2.8.3.8
   Acetyl-CoA + Hexanoate (n-C6:0) => Acetate + Hexanoyl-CoA (n-C6:0CoA)  (cytosol)

93. Ketoinositol reductase
   2-Inosose + H+ + NADPH => Myo-Inositol + NADP+  (cytosol)
   Genes: k141_80_48

94. Myo-Inositol:oxygen oxidoreductase, EC 1.13.99.1
   Myo-Inositol + O2 <=> D-Glucuronate + H2O + H+  (cytosol)

95. B-galactosidase, EC 3.2.1.108, 3.2.1.23
   H2O + Lactose => D-Galactose + D-Glucose  (cytosol)
   Genes: k141_42_7 or k141_80_11

96. B-galactosidase, EC 3.2.1.108, 3.2.1.23
   H2O + Lactose => D-Galactose + D-Glucose  (periplasm)
   Genes: k141_80_11

97. Malate decarboxylating oxidoreductase (decarboxylating), EC 1.1.1.83
   D-Malate + NAD+ => CO2 + NADH + Pyruvate  (cytosol)
   Genes: k141_67_116

98. 2-O-alpha-mannosyl-6-phosphate-D-glycerate hydrolase, EC 3.2.1.170
   H2O + 2(alpha-D-Mannosyl-6-phosphate)-D-glycerate => (R)-Glycerate + D-Mannose 6-phosphate  (cytosol)

99. Mannose 6-phosphate phosphatase
   H2O + D-Mannose 6-phosphate => D-Mannose + Phosphate  (cytosol)
   Genes: k141_47_30 or k141_80_109

100. Hexokinase (D-mannose:ATP), EC 2.7.1.1, 2.7.1.7
   ATP + D-Mannose => ADP + H+ + D-Mannose 6-phosphate  (cytosol)
   Genes: k141_25_33

101. Phosphomannomutase, EC 5.4.2.8
   D-Mannose 1-phosphate <=> D-Mannose 6-phosphate  (cytosol)
   Genes: k141_4_219 or k141_64_61 or k141_80_6

102. Methylmalonyl-CoA decarboxylase, EC 4.1.1.41, 4.1.1.9
   H+ + (S)-Methylmalonyl-CoA => CO2 + Propanoyl-CoA  (cytosol)
   Genes: k141_62_53

103. 2-methylcitrate synthase, EC 2.3.3.5
   H2O + Oxaloacetate + Propanoyl-CoA => 2-Methylcitrate + CoA + H+  (cytosol)
   Genes: k141_64_43

104. 2-methylcitrate dehydratase, EC 4.2.1.79
   2-Methylcitrate => Cis-2-Methylaconitate + H2O  (cytosol)

105. 2-methylisocitrate dehydratase, EC 4.2.1.99
   Cis-2-Methylaconitate + H2O <=> Methylisocitrate  (cytosol)
   Genes: k141_42_93

106. Phosphate acetyltransferase, EC 2.3.1.222, 2.3.1.8
   Phosphate + Propanoyl-CoA => CoA + Propanoyl phosphate  (cytosol)
   Genes: k141_103_76 or k141_67_171

107. Maltose trehalose isomerase, EC 5.4.99.16
   Trehalose <=> Maltose  (cytosol)
   Genes: k141_100_8

108. Amylomaltase (maltotriose), EC 2.4.1.25
   Maltose + Maltotriose => D-Glucose + Maltotetraose  (cytosol)
   Genes: k141_45_2

109. Amylomaltase (maltotetraose), EC 2.4.1.25
   Maltose + Maltotetraose => D-Glucose + Maltopentaose  (cytosol)
   Genes: k141_45_2

110. Amylomaltase (maltopentaose), EC 2.4.1.25
   Maltose + Maltopentaose => D-Glucose + Maltohexaose  (cytosol)
   Genes: k141_45_2

111. Amylomaltase (maltohexaose), EC 2.4.1.25
   Maltose + Maltohexaose => D-Glucose + Maltoheptaose  (cytosol)
   Genes: k141_45_2

112. Maltodextrin glucosidase (maltoheptaose), EC 3.2.1.20
   H2O + Maltoheptaose => D-Glucose + Maltohexaose  (cytosol)
   Genes: k141_100_8 or k141_64_103

113. Maltodextrin glucosidase (maltohexaose), EC 3.2.1.20
   H2O + Maltohexaose => D-Glucose + Maltopentaose  (cytosol)
   Genes: k141_100_8 or k141_64_103

114. Maltodextrin glucosidase (maltopentaose), EC 3.2.1.20, 3.2.1.74
   H2O + Maltopentaose => D-Glucose + Maltotetraose  (cytosol)
   Genes: k141_100_8 or k141_64_103

115. Maltodextrin glucosidase (maltotetraose)
   H2O + Maltotetraose => D-Glucose + Maltotriose  (cytosol)
   Genes: k141_100_8 or k141_64_103

116. Maltodextrin glucosidase (maltotriose), EC 3.2.1.20
   H2O + Maltotriose => D-Glucose + Maltose  (cytosol)
   Genes: k141_100_8 or k141_64_103

117. Maltodextrin phosphorylase (maltopentaose), EC 2.4.1.1
   Maltopentaose + Phosphate <=> D-Glucose 1-phosphate + Maltotetraose  (cytosol)
   Genes: k141_103_132 or k141_80_86

118. Maltodextrin phosphorylase (maltohexaose), EC 2.4.1.1
   Maltohexaose + Phosphate <=> D-Glucose 1-phosphate + Maltopentaose  (cytosol)
   Genes: k141_103_132 or k141_80_86

119. Maltodextrin phosphorylase (maltoheptaose), EC 2.4.1.1
   Maltoheptaose + Phosphate <=> D-Glucose 1-phosphate + Maltohexaose  (cytosol)
   Genes: k141_103_132 or k141_80_86

120. 2-Oxobutanoate formate lyase, EC 2.3.1.54
   2-Oxobutanoate + CoA => Formate + Propanoyl-CoA  (cytosol)
   Genes: k141_42_11 or k141_67_114 or (k141_42_11 and k141_42_12) or (k141_67_114 and k141_67_115) or (k141_42_11 and k141_67_114 and k141_67_115)

121. Phosphoglycolate phosphatase, EC 3.1.3.18
   2-Phosphoglycolate + H2O => Glycolate + Phosphate  (cytosol)
   Genes: k141_103_210 or k141_39_176 or k141_68_101 or k141_80_109 or k141_86_98

122. Glycolate oxidase
   2-Demethylmenaquinone 8 + Glycolate => 2-Demethylmenaquinol 8 + Glyoxylate  (cytosol)

123. Propane-1,2-diol:NADP+ 1-oxidoreductase, EC 1.1.1
   H+ + D-Lactaldehyde + NADPH => (R)-Propane-1,2-diol + NADP+  (cytosol)
   Genes: k141_58_214 or k141_62_43

124. Sucrose hydrolyzing enzyme, EC 2.4.1.10, 2.4.1.4, 2.4.1.9, 3.2.1.10, 3.2.1.20, 3.2.1.26, 3.2.1.48
   H2O + Sucrose => D-Fructose + D-Glucose  (cytosol)
   Genes: k141_100_8 or k141_17_9 or k141_58_245 or k141_63_77

125. L(+)-tartrate dehydratase, EC 4.2.1.32
   L-tartrate => H2O + Oxaloacetate  (cytosol)
   Genes: k141_31_20 and k141_31_21

126. Trehalose-6-phosphate hydrolase, EC 3.2.1.122, 3.2.1.93
   H2O + Alpha,alpha'-Trehalose 6-phosphate => D-Glucose 6-phosphate + D-Glucose  (cytosol)
   Genes: k141_100_8

127. UDPglucose 4-epimerase, EC 5.1.3.2
   UDPglucose <=> UDPgalactose  (cytosol)
   Genes: k141_63_39 or k141_84_42 or k141_99_31

128. Uridine hydrolase, EC 3.2.2.3
   H2O + Uridine => D-Ribose + Uracil  (cytosol)
   Genes: k141_4_11

129. Xylose isomerase, EC 5.3.1.5
   D-Xylose <=> D-Xylulose  (cytosol)
   Genes: k141_67_127

130. Xylulokinase, EC 2.7.1.17
   ATP + D-Xylulose => ADP + H+ + D-Xylulose 5-phosphate  (cytosol)
   Genes: k141_103_264 or k141_4_164